AGORA 1.03 Bacteroides sp. 1_1_30: Fatty acid oxidation
Organism: Bacteroides sp. 1_1_30
3 reactions and 9 genes.

- Acetyl-CoA + ATP + Bicarbonate -> ADP + H+ + Malonyl-CoA + phosphate in the cytosol. Acetyl Coenzyme A Carboxylase (EC 6.4.1.2), encoded by 457387.3.peg.1344 or 457387.3.peg.3167 or 457387.3.peg.3518.
- acyl carrier protein + Malonyl-CoA <-> CoA + Malonyl-[acyl-carrier protein] in the cytosol. Malonyl Coenzyme A-Acp Transacylase (EC 2.3.1.-, 2.3.1.0, 2.3.1.39), encoded by 457387.3.peg.170.
- acyl carrier protein + Acetyl-CoA <-> Acetyl-ACP + CoA in the cytosol. Acetyl Coenzyme A Acp Transacylase (EC 2.3.1.-, 2.3.1.179, 2.3.1.180), encoded by (457387.3.peg.1770 and 457387.3.peg.1802) or (457387.3.peg.1770 and 457387.3.peg.621) or (457387.3.peg.1802 and 457387.3.peg.1921) or (457387.3.peg.1802 and 457387.3.peg.1921 and 457387.3.peg.1923 and 457387.3.peg.621).

Genes: 457387.3.peg.1344, 457387.3.peg.3167, 457387.3.peg.3518, 457387.3.peg.1770, 457387.3.peg.1802, 457387.3.peg.621, 457387.3.peg.1921, 457387.3.peg.1923, 457387.3.peg.170